# Lipopolysaccharide biosynthesis - Salmonella enterica subsp. enterica serovar Agona SL483
KEGG pathway sea00540
Organism: Salmonella enterica subsp. enterica serovar Agona SL483 (Prokaryotes > Bacteria > Enterobacteria > Salmonella)
The steps and any description are KEGG's general ones. This genome's genes are matched to them by orthology.
Class: Metabolism > Glycan biosynthesis and metabolism

[KDO2-lipid A biosynthesis, Raetz pathway, LpxL-LpxM type (module M00060, complete in this genome)]
Step 1: UDP-N-acetyl-alpha-D-glucosamine => UDP-3-O-(3-hydroxytetradecanoyl)-N-acetylglucosamine. (3R)-3-Hydroxytetradecanoyl-[acyl-carrier protein] + UDP-N-acetyl-alpha-D-glucosamine <=> Acyl-carrier protein + UDP-3-O-(3-hydroxytetradecanoyl)-N-acetylglucosamine (R04567, EC 2.3.1.129). Catalysed by UDP-N-acetylglucosamine acyltransferase: lpxA (SeAg_B0269).
Step 2: UDP-3-O-(3-hydroxytetradecanoyl)-N-acetylglucosamine => UDP-3-O-(3-hydroxytetradecanoyl)-D-glucosamine. UDP-3-O-(3-hydroxytetradecanoyl)-N-acetylglucosamine + H2O <=> UDP-3-O-(3-hydroxytetradecanoyl)-D-glucosamine + Acetate (R04587, EC 3.5.1.108). Catalysed by UDP-3-O-[3-hydroxymyristoyl] N-acetylglucosamine deacetylase: lpxC (SeAg_B0151).
Step 3: UDP-3-O-(3-hydroxytetradecanoyl)-D-glucosamine => UDP-2,3-bis(3-hydroxytetradecanoyl)glucosamine. UDP-3-O-(3-hydroxytetradecanoyl)-D-glucosamine + (3R)-3-Hydroxytetradecanoyl-[acyl-carrier protein] <=> UDP-2,3-bis(3-hydroxytetradecanoyl)glucosamine + Acyl-carrier protein (R04550, EC 2.3.1.191). Catalysed by UDP-3-O-[3-hydroxymyristoyl] glucosamine N-acyltransferase: lpxD (SeAg_B0267).
Step 4: UDP-2,3-bis(3-hydroxytetradecanoyl)glucosamine => Lipid X. UDP-2,3-bis(3-hydroxytetradecanoyl)glucosamine + H2O <=> UMP + Lipid X (R04549, EC 3.6.1.54). Catalysed by UDP-2,3-diacylglucosamine hydrolase: lpxH (SeAg_B0581).
Step 5: UDP-2,3-bis(3-hydroxytetradecanoyl)glucosamine + Lipid X => Lipid A disaccharide. UDP-2,3-bis(3-hydroxytetradecanoyl)glucosamine + Lipid X <=> UDP + Lipid A disaccharide (R04606, EC 2.4.1.182). Catalysed by lipid-A-disaccharide synthase: lpxB (SeAg_B0270).
Step 6: Lipid A disaccharide => 2,3,2'3'-Tetrakis(3-hydroxytetradecanoyl)-D-glucosaminyl-1,6-beta-D-glucosamine 1,4'-bisphosphate. ATP + Lipid A disaccharide <=> ADP + 2,3,2'3'-Tetrakis(3-hydroxytetradecanoyl)-D-glucosaminyl-1,6-beta-D-glucosamine 1,4'-bisphosphate (R04657, EC 2.7.1.130). Catalysed by tetraacyldisaccharide 4'-kinase: lpxK (SeAg_B0991).
Step 7: 2,3,2'3'-Tetrakis(3-hydroxytetradecanoyl)-D-glucosaminyl-1,6-beta-D-glucosamine 1,4'-bisphosphate => 3-Deoxy-D-manno-octulosonyl-lipid IV(A). 2,3,2'3'-Tetrakis(3-hydroxytetradecanoyl)-D-glucosaminyl-1,6-beta-D-glucosamine 1,4'-bisphosphate + CMP-3-deoxy-D-manno-octulosonate <=> 3-Deoxy-D-manno-octulosonyl-lipid IV(A) + CMP (R04658, EC 2.4.99.12). Catalysed by 3-deoxy-D-manno-octulosonic-acid transferase: waaA (SeAg_B3941).
Step 8: 3-Deoxy-D-manno-octulosonyl-lipid IV(A) => KDO2-lipid IVA. 3-Deoxy-D-manno-octulosonyl-lipid IV(A) + CMP-3-deoxy-D-manno-octulosonate <=> KDO2-lipid IVA + CMP (R05074, EC 2.4.99.13). Catalysed by 3-deoxy-D-manno-octulosonic-acid transferase: waaA.
Step 9: KDO2-lipid IVA => Lauroyl-KDO2-lipid IV(A). Reaction R05146. No gene is listed for this step.
Step 10: Lauroyl-KDO2-lipid IV(A) => KDO2-lipid A. Tetradecanoyl-[acp] + Lauroyl-KDO2-lipid IV(A) <=> KDO2-lipid A + Acyl-carrier protein (R05075, EC 2.3.1.243). Catalysed by lauroyl-Kdo2-lipid IVA myristoyltransferase: msbB (SeAg_B1235).

[Further reactions]
- 1-Dephospho-KDO2-lipid A => 1-PEtN-KDO2-lipid A. Phosphatidylethanolamine + 1-Dephospho-KDO2-lipid A <=> Diacylglycerol + 1-PEtN-KDO2-lipid A (R12202, EC 2.7.8.43). Catalysed by lipid A ethanolaminephosphotransferase: SeAg_B4555.
- 4'-Dephosphorylated 1-PEtN-KDO-lipid A => H. pylori KDO-lipid A. 4'-Dephosphorylated 1-PEtN-KDO-lipid A + H2O <=> H. pylori KDO-lipid A + (R)-3-(Tetradecanoyloxy)hexadecanoic acid (R12204, EC 3.1.1.-). Catalysed by lipid A 3-O-deacylase: SeAg_B1843.
- Undecaprenyl phosphate alpha-L-Ara4N + 2,3,2'3'-Tetrakis(3-hydroxytetradecanoyl)-D-glucosaminyl-1,6-beta-D-glucosamine 1,4'-bisphosphate => Lipid IIA. Undecaprenyl phosphate alpha-L-Ara4N + 2,3,2'3'-Tetrakis(3-hydroxytetradecanoyl)-D-glucosaminyl-1,6-beta-D-glucosamine 1,4'-bisphosphate <=> Lipid IIA + di-trans,poly-cis-Undecaprenyl phosphate (R09773, EC 2.4.2.43). Catalysed by 4-amino-4-deoxy-L-arabinose transferase: SeAg_B2437.
- Lipid IIA => Lipid IIB. Palmitoylphosphatidylcholine + Lipid IIA <=> 2-Acyl-sn-glycero-3-phosphocholine + Lipid IIB (R12206, EC 2.3.1.251). Catalysed by lipid IVA palmitoyltransferase: pagP (SeAg_B0669).
- 2,3,2'3'-Tetrakis(3-hydroxytetradecanoyl)-D-glucosaminyl-1,6-beta-D-glucosamine 1,4'-bisphosphate => Lipid IVB. Palmitoylphosphatidylcholine + 2,3,2'3'-Tetrakis(3-hydroxytetradecanoyl)-D-glucosaminyl-1,6-beta-D-glucosamine 1,4'-bisphosphate <=> 2-Acyl-sn-glycero-3-phosphocholine + Lipid IVB (R12187, EC 2.3.1.251). Catalysed by lipid IVA palmitoyltransferase: pagP.
- Lipid IVB => Deacyl-lipid IVB. Lipid IVB + H2O <=> Deacyl-lipid IVB + (R)-3-Hydroxymyristic acid (R12198, EC 3.1.1.-). Catalysed by lipid A 3-O-deacylase: SeAg_B2380.
- Undecaprenyl phosphate alpha-L-Ara4N + Lipid IVB => Lipid IIB. Undecaprenyl phosphate alpha-L-Ara4N + Lipid IVB <=> Lipid IIB + di-trans,poly-cis-Undecaprenyl phosphate (R12207, EC 2.4.2.43). Catalysed by 4-amino-4-deoxy-L-arabinose transferase: SeAg_B2437.
- 2,3,2'3'-Tetrakis(3-hydroxytetradecanoyl)-D-glucosaminyl-1,6-beta-D-glucosamine 1,4'-bisphosphate => Deacyl-lipid IVA. 2,3,2'3'-Tetrakis(3-hydroxytetradecanoyl)-D-glucosaminyl-1,6-beta-D-glucosamine 1,4'-bisphosphate + H2O <=> Deacyl-lipid IVA + (R)-3-Hydroxymyristic acid (R12199, EC 3.1.1.-). Catalysed by lipid A 3-O-deacylase: SeAg_B2380.
- Deacyl-lipid IVA => Deacyl-lipid IVB. Palmitoylphosphatidylcholine + Deacyl-lipid IVA <=> 2-Acyl-sn-glycero-3-phosphocholine + Deacyl-lipid IVB (R12200, EC 2.3.1.251). Catalysed by lipid IVA palmitoyltransferase: pagP.
- (9Z)-Hexadec-9-enoyl-KDO2-lipid IV(A) => Palmitoleoyl-myristoyl-KDO2-lipid A. Tetradecanoyl-[acp] + (9Z)-Hexadec-9-enoyl-KDO2-lipid IV(A) <=> Palmitoleoyl-myristoyl-KDO2-lipid A + Acyl-carrier protein (R12197, EC 2.3.1.243). Catalysed by lauroyl-Kdo2-lipid IVA myristoyltransferase: msbB.
- Undecaprenyl phosphate alpha-L-Ara4N + KDO2-lipid A => alpha-Kdo-(2->4)-alpha-Kdo-(2->6)-[4-P-L-Ara4N]-lipid A. KDO2-lipid A + Undecaprenyl phosphate alpha-L-Ara4N <=> alpha-Kdo-(2->4)-alpha-Kdo-(2->6)-[4-P-L-Ara4N]-lipid A + di-trans,poly-cis-Undecaprenyl phosphate (R09781, EC 2.4.2.43). Catalysed by 4-amino-4-deoxy-L-arabinose transferase: SeAg_B2437.
- KDO2-lipid A => KDO2-lipid A 1-diphosphate. di-trans,poly-cis-Undecaprenyl diphosphate + KDO2-lipid A <=> di-trans,poly-cis-Undecaprenyl phosphate + KDO2-lipid A 1-diphosphate (R11186, EC 2.7.4.29). Catalysed by Kdo2-lipid A phosphotransferase: SeAg_B2362.
- KDO2-lipid A => PEtN-KDO2-lipid A. Phosphatidylethanolamine + KDO2-lipid A <=> 1,2-Diacyl-sn-glycerol + PEtN-KDO2-lipid A (R11204, EC 2.7.8.42). Catalysed by KDO II ethanolaminephosphotransferase: SeAg_B3848.
- KDO2-lipid A => KDO2-lipid A 1-(2-aminoethyl diphosphate). Phosphatidylethanolamine + KDO2-lipid A <=> Diacylglycerol + KDO2-lipid A 1-(2-aminoethyl diphosphate) (R11555, EC 2.7.8.43). Catalysed by lipid A ethanolaminephosphotransferase: SeAg_B4555.
- KDO2-lipid A 1-(2-aminoethyl diphosphate) => KDO2-lipid A 1,4'-bis(2-aminoethyl diphosphate). Phosphatidylethanolamine + KDO2-lipid A 1-(2-aminoethyl diphosphate) <=> Diacylglycerol + KDO2-lipid A 1,4'-bis(2-aminoethyl diphosphate) (R11557, EC 2.7.8.43). Catalysed by lipid A ethanolaminephosphotransferase: SeAg_B4555.
- KDO2-lipid A => 3'-O-Deacylated KDO2-lipid A. KDO2-lipid A + H2O <=> 3'-O-Deacylated KDO2-lipid A + (R)-3-(Tetradecanoyloxy)tetradecanoic acid (R12196, EC 3.1.1.-). Catalysed by lipid A 3-O-deacylase: SeAg_B1843.
- KDO2-lipid A => (S)-2-Hydroxymyristate-modified lipid A. KDO2-lipid A + 2-Oxoglutarate + Oxygen <=> (S)-2-Hydroxymyristate-modified lipid A + Succinate + CO2 (R12210, EC 1.14.11.-). Catalysed by beta-hydroxylase: SeAg_B4548.
- KDO2-lipid A => C16-KDO2-lipid A. Palmitoylphosphatidylcholine + KDO2-lipid A <=> 2-Acyl-sn-glycero-3-phosphocholine + C16-KDO2-lipid A (R12211, EC 2.3.1.251). Catalysed by lipid IVA palmitoyltransferase: pagP.
- 3-Deoxy-D-manno-octulosonyl-lipid IV(A) + CMP-3-deoxy-D-manno-octulosonate <=> Di[3-deoxy-D-manno-octulosonyl]-lipid IV(A) + CMP (R06285, EC 2.4.99.13). Catalysed by 3-deoxy-D-manno-octulosonic-acid transferase: waaA.

[Other genes on the map]
- SeAg_B2034: lipid
- rfaC (SeAg_B3930): lipopolysaccharide heptosyltransferase I [K02841; EC 2.4.99.23]
- rfaF (SeAg_B3929): lipopolysaccharide heptosyltransferase II [K02843; EC 2.4.99.24]
- SeAg_B3938: lipopolysaccharide core biosynthesis protein RfaP [K02848; EC 2.7.1.235]
- SeAg_B4359: membrane protein YijP [K19353; EC 2.7.8.-]
- SeAg_B3940: putative lipopolysaccharide heptosyltransferase III [K02849; EC 2.4.99.25]
- SeAg_B3925: glycosyl transferase, group 2 family protein [K19354; EC 2.4.1.-]
- SeAg_B3934: lipopolysaccharide core biosynthesis protein RfaY [K02850; EC 2.7.1.-]
- SeAg_B3933: lipopolysaccharide core biosynthesis protein RfaZ [K12981; EC 2.4.99.-]
- SeAg_B3939: lipopolysaccharide core biosynthesis protein RfaG [K02844; EC 2.4.1.-]
- SeAg_B3937: lipopolysaccharide 1,6-galactosyltransferase [K02840; EC 2.4.1.-]
- SeAg_B3932: lipopolysaccharide 1,2-N-acetylglucosaminetransferase [K03280; EC 2.4.1.56]
- SeAg_B3936: lipopolysaccharide 1,3-galactosyltransferase [K03278; EC 2.4.1.44]
- SeAg_B3935: lipopolysaccharide 1,2-glucosyltransferase [K03279; EC 2.4.1.58]
- SeAg_B3931: O-antigen ligase [K02847; EC 2.4.99.26]

[Modules complete in this genome]
- KDO2-lipid A biosynthesis, Raetz pathway, LpxL-LpxM type (M00060)
